Tryptophan metabolism in Streptococcus suis (strain JS14)
Subsystem of Path2Models BMID000000142528, a genome-scale metabolic model of Streptococcus suis (strain JS14). It holds 2 reactions and 2 genes.
The model assigns no subsystems; reactions are grouped by the KEGG pathway of their KEGG reaction, so a group may be only a fragment of its pathway. Arrows are two-way because the pipeline did not curate directions.

1. Acetyl-CoA:acetyl-CoA C-acetyltransferase, EC 2.3.1.16, 2.3.1.9
   CoA + acetoacetyl-CoA(4-) <-> 2 acetyl-CoA(4-)  (intracellular)
   Genes: SSUJS14_1611

2. Indole-3-acetamide amidohydrolase, EC 3.5.1.4
   H2O + indole-3-acetamide <-> NH4(+) + indole-3-acetate  (intracellular)
   Genes: SSUJS14_0289